glycine synthesis in Arabidopsis thaliana
Subsystem of Arnold2014_fum2_Cold_Loopless_tpt2 (HAHerrmann/FluxSamplingCol0Fum2), a genome-scale metabolic model of Arabidopsis thaliana. It holds 7 reactions and 17 genes.

1. Thr aldolase, EC 4.1.2.5
   Threonine => Glycine + Acetaldehyde  (cytosol)
   Genes: THA1

2. ACD oxidoreductase, EC 1.2.1.3
   Acetaldehyde + H2O, water + NAD+ => H+, proton + Acetate + NADH  (cytosol)
   Genes: ALDH22A1 or ALDH2C4 or ALDH3F1 or ALDH3H1 or ALDH7B4

3. Catalase, EC 1.11.1.6
   2 Hydrogen peroxide => O2, oxygen + 2 H2O, water  (chloroplast)
   Genes: 4*(CAT3 or CAT1 or CAT2) Closed in the default model.

4. GCA oxidase, EC 1.1.3.15
   O2, oxygen + Glycolate => Glyoxylate + Hydrogen peroxide  (chloroplast)
   Genes: GOX1 or GOX2 Closed in the default model.

5. Ser:GLX aminotransferase, EC 2.6.1.45
   Glyoxylate + Serine => Glycine + Hydroxypyruvate  (chloroplast)
   Genes: 2*(AGT Closed in the default model.

6. GCEA dehydrogenase, EC 1.1.1.29
   NADH + Hydroxypyruvate + H+, proton => NAD+ + Glycerate  (chloroplast)
   Genes: HPR Closed in the default model.

7. Glu:GLX aminotransferase, EC 2.6.1.4
   Glyoxylate + Glutamate => alpha-Ketoglutarate, 2-Oxoglutarate + Glycine  (chloroplast)
   Genes: GGT1 or AOAT2 Closed in the default model.